360107.7 (emmamglass/ProbioticsAndWomensHealth): Aminobenzoate degradation
Organism: Campylobacter hominis ATCC BAA-381
6 reactions and 7 genes.
The model file names no subsystems; reactions are grouped by the subsystem or pathway that their identifiers have in BiGG, VMH, KEGG or MetaCyc, so a group may be only a fragment of its pathway.
Gene identifiers with a prefix, such as pstg:E8M01_18255, appear to be sequence matches in KEGG and can belong to other species.

1. vanillin:NAD oxidoreductase, EC 1.2.1.67
   Vanillin + H2O + NAD <=> Vanillate + NADH + 2 H+  (cytosol)
   Genes: pstg:E8M01_18255

2. 4-Hydroxybenzoate Carboxy-Lyase (Phenol-Forming), EC 4.1.1.61
   4-Hydroxybenzoate + H+ => Phenol + CO2  (cytosol)
   Genes: cha:CHAB381_0260 or cha:CHAB381_0922

3. 4-Nitrophenylphosphatase, EC 3.1.3.1, 3.1.3.2, 3.1.3.41
   4-Nitrophenyl phosphate + H2O <=> PNP + Phosphate  (cytosol)
   Genes: trd:THERU_05875

4. Acylamide aminohydrolase, EC 3.5.1.4
   Benzamide + H2O => Benzoate + NH3  (cytosol)
   Genes: lagg:B0E33_10030

5. Nitrile aminohydrolase, EC 3.5.5.1
   Cyanobenzene + 2 H2O <=> NH3 + Benzoate  (cytosol)
   Genes: cha:CHAB381_0911

6. Benzoyl phosphate phosphohydrolase, EC 3.6.1.7
   Benzoyl phosphate + H2O => Phosphate + H+ + Benzoate  (cytosol)
   Genes: pecq:AD017_30410